One subsystem of 1284663.3 (emmamglass/PATHGENN), a genome-scale metabolic model of Lactiplantibacillus plantarum ZJ316: 8 reactions and 8 genes.
The model file names no subsystems; reactions are grouped by the subsystem or pathway that their identifiers have in BiGG, VMH, KEGG or MetaCyc, so a group may be only a fragment of its pathway.
The model names genes by KEGG entries, such as lpl:lp_0546. These are probably homologs, not this organism's own genes.

reaction | equation | compartment | EC | gene rule | PMID
6-Methylthiopurine 5'-Monophosphate Ribonucleotide:Diphosphate Phospho-D-Ribosyltransferase | 6-Methylmercaptopurine + PRPP <-> 6-Methylthioinosine-5'-monophosphate + PPi + H+ | cytosol | 2.4.2.8 | lpl:lp_0546 | -
6-Thioinosine 5'-Monophosphate:Diphosphate Phospho-D-Ribosyltransferase | Mercaptopurine + PRPP <-> 6-Thioinosine 5'-monophosphate + PPi + H+ | cytosol | 2.4.2.8 | lpl:lp_0546 | -
6-thioinosine 5'-monophosphate:NAD+ oxidoreductase | 6-Thioinosine 5'-monophosphate + H2O + NAD <-> 6-Thioxanthine 5'-monophosphate + NADH + H+ | cytosol | 1.1.1.205 | lpl:lp_3194 or halb:EKH57_06605 | -
6-Thioxanthine 5'-Monophosphate:L-Glutamine Amido-Ligase (Amp-Forming) | H2O + ATP + L-Glutamine + 6-Thioxanthine 5'-monophosphate <-> 6-Thioguanosine monophosphate + PPi + AMP + L-Glutamate + 3 H+ | cytosol | 6.3.5.2 | lpt:zj316_0951 or palc:A0T30_14135 | -
6-Thioguanosine Monophosphate:Diphosphate Phospho-D-Ribosyltransferase | Thioguanine + PRPP <-> 6-Thioguanosine monophosphate + PPi + H+ | cytosol | 2.4.2.8 | lpl:lp_0546 | -
5-fluorouridine:phosphate alpha-D-ribosyltransferase | 5-FU + Ribose 1-phosphate -> 5-Fluorouridine + Phosphate | cytosol | 2.4.2.3 | tes:BW730_15735 | -
ATP:5-fluorouridine 5'-phosphotransferase | 5-Fluorouridine + ATP <-> 5-Fluorouridine monophosphate + ADP + H+ | cytosol | 2.7.1.48 | lpl:lp_1562 | -
ATP:5-fluorodeoxyuridine 5'-phosphotransferase | Floxuridine + ATP <-> 5-Fluorodeoxyuridine monophosphate + ADP + H+ | cytosol | 2.7.1.21 | lpt:zj316_2348 | -

Subsystem: Drug metabolism - other enzymes